One subsystem of AGORA2 Escherichia coli KTE2, a genome-scale metabolic model of Escherichia coli KTE2, version 2.01: 16 reactions and 21 genes.

1. 3,4-Dihydroxy-2-butanone-4-phosphate synthase, EC 4.1.99.12
   D-ribulose 5-phosphate(2-) → 3,4-dihydroxy-2-butanone 4-phosphate + Formate + proton  (cytosol)
   Genes: 1169324.3.4173_6.peg

2. riboflavin synthase, EC 2.5.1.9
   4-(1-D-Ribitylamino)-5-aminouracil + 3,4-dihydroxy-2-butanone 4-phosphate → 6,7-Dimethyl-8-(1-D-ribityl)lumazine + 2 Water + hydrogenphosphate  (cytosol)
   Genes: 1169324.3.1120_8.peg

3. riboflavin synthase, EC 2.5.1.9
   2 6,7-Dimethyl-8-(1-D-ribityl)lumazine → 4-(1-D-Ribitylamino)-5-aminouracil + Riboflavin  (cytosol)
   Genes: 1169324.3.2626_10.peg

4. CTP:riboflavin 5-phosphotransferase
   CTP + Riboflavin ⇌ CDP + FMN + proton  (cytosol)
   Genes: WP_001300387.1

5. Acid Phosphatase (FMN), EC 3.1.3.2
   FMN + Water → hydrogenphosphate + Riboflavin  (cytosol)
   Genes: WP_000114248.1

6. Riboflavin Kinase, EC 2.7.1.26
   ATP + Riboflavin → ADP + FMN + proton  (cytosol)
   Genes: 1169324.3.680_19_17.peg

7. FMN Adenylyltransferase, EC 2.7.7.2
   ATP + FMN + proton → Flavin adenine dinucleotide oxidized + Diphosphate  (cytosol)
   Genes: 1169324.3.680_19_17.peg

8. FMN reductase, EC 1.5.1.29
   FMN + proton + Nicotinamide adenine dinucleotide - reduced → Reduced FMN + Nicotinamide adenine dinucleotide  (cytosol)
   Genes: WCA_RS11585 or WP_001028095.1

9. diaminohydroxyphosphoribosylaminopryrimidine deaminase (25drapp), EC 3.5.4.26
   2,5-Diamino-6-(ribosylamino)-4-(3H)-pyrimidinone 5-phosphate + Water + proton → 5-Amino-6-(5-phosphoribosylamino)uracil + Ammonium  (cytosol)
   Genes: 1169324.3.1119_2_5.peg

10. 5-amino-6-(5-phosphoribosylamino)uracil reductase, EC 1.1.1.193
   5-Amino-6-(5-phosphoribosylamino)uracil + proton + Nicotinamide adenine dinucleotide phosphate - reduced → 5-Amino-6-(5-phosphoribitylamino)uracil + Nicotinamide adenine dinucleotide phosphate  (cytosol)
   Genes: 1169324.3.1119_2_5.peg

11. pyrimidine phosphatase, EC 3.1.3.-
   5-Amino-6-(5-phosphoribitylamino)uracil + Water → 4-(1-D-Ribitylamino)-5-aminouracil + hydrogenphosphate  (cytosol)
   Genes: WP_001309561.1

12. Ferroxidase, EC 1.16.3.1
   4 Fe2+ + 4 proton + O2 → 4 Fe3+ + 2 Water  (cytosol)
   Genes: WCA_RS12260

13. GTP cyclohydrolase II, EC 3.5.4.25
   GTP + 3 Water → 2,5-Diamino-6-hydroxy-4-(5-phosphoribosylamino)-pyrimidine + Formate + 2 proton + Diphosphate  (cytosol)
   Genes: 1169324.3.2259.peg

14. diaminohydroxyphosphoribosylaminopyrimidine deaminase, EC 3.5.4.26
   2,5-Diamino-6-hydroxy-4-(5-phosphoribosylamino)-pyrimidine + Water + proton → 5-Amino-6-(5-phosphoribosylamino)uracil + Ammonium  (cytosol)
   Genes: (WCA_RS15530 and WCA_RS15530) or (WCA_RS02265 or WP_001377034.1)

15. GTP diphosphokinase, EC 2.7.6.5
   ATP + GTP → AMP + Guanosine 3-diphosphate 5-triphosphate + proton  (cytosol)
   Genes: WCA_RS02810 or WCA_RS21775 or WP_000226815.1

16. 5-Nucleotidase (dTMP), EC 3.1.3.35, 3.1.3.5, 3.1.3.89
   Water + NMN → hydrogenphosphate + N-Ribosylnicotinamide  (cytosol)
   Genes: (WCA_RS20250 or WCA_RS15200) or WCA_RS19590

Subsystem: Vitamin B2 metabolism